Cardiolipin Biosynthesis CL(22:5(7Z,10Z,13Z,16Z,19Z)/22:5(7Z,10Z,13Z,16Z,19Z)/18:2(9Z,12Z)/18:2(9Z,12Z)) (SMP0255417)

Organism: Homo sapiens
Category: Metabolite Pathway / Metabolic

Description:
Cardiolipin (CL) is an important component of the inner mitochondrial membrane where it constitutes about 20% of the total lipid composition. It is essential for the optimal function of numerous enzymes that are involved in mitochondrial energy metabolism (Wikipedia). Cardiolipin biosynthesis occurs mainly in the mitochondria, but there also exists an alternative synthesis route for CDP-diacylglycerol that takes place in the endoplasmic reticulum. This second route may supplement this pathway. All membrane-localized enzymes are coloured dark green in the image. First, dihydroxyacetone phosphate (or glycerone phosphate) from glycolysis is used by the cytosolic enzyme glycerol-3-phosphate dehydrogenase [NAD(+)] to synthesize sn-glycerol 3-phosphate. Second, the mitochondrial outer membrane enzyme glycerol-3-phosphate acyltransferase esterifies an acyl-group to the sn-1 position of sn-glycerol 3-phosphate to form 1-acyl-sn-glycerol 3-phosphate (lysophosphatidic acid or LPA). Third, the enzyme 1-acyl-sn-glycerol-3-phosphate acyltransferase converts LPA into phosphatidic acid (PA or 1,2-diacyl-sn-glycerol 3-phosphate) by esterifying an acyl-group to the sn-2 position of the glycerol backbone. PA is then transferred to the inner mitochondrial membrane to continue cardiolipin synthesis. Fourth, magnesium-dependent phosphatidate cytidylyltransferase catalyzes the conversion of PA into CDP-diacylglycerol. Fifth, CDP-diacylglycerol--glycerol-3-phosphate 3-phosphatidyltransferase synthesizes phosphatidylglycerophosphate (PGP). Sixth, phosphatidylglycerophosphatase and protein-tyrosine phosphatase dephosphorylates PGP to form phosphatidylglycerol (PG). Last, cardiolipin synthase catalyzes the synthesis of cardiolipin by transferring a phosphatidyl group from a second CDP-diacylglycerol to PG. It requires a divalent metal cation cofactor.

References:
PMID 16678169, PMID 21173190, PMID 22409430, PMID 18238778, PMID 16460752, PMID 24549054, PMID 7772607, PMID 14702039, PMID 17974005